One subsystem of blankName (saracardoso/Metabolic_Models), a genome-scale metabolic model of Homo sapiens: 67 reactions and 17 genes.

1. MAR00156, EC 6.2.1.2
   AMP + butyryl-CoA + PPi <=> ATP + butyrate + CoA  (cytosol)
   Genes: ACSM3 or ACSM2B or ACSM1 or ACSM5 or ACSM2A or ACSM4

2. MAR00165, EC 6.2.1.2
   AMP + pentanoyl-CoA + PPi <=> ATP + CoA + valeric acid  (cytosol)
   Genes: ACSM3 or ACSM2B or ACSM1 or ACSM5 or ACSM2A or ACSM4

3. MAR00168, EC 6.2.1.2
   AMP + hexanoyl-CoA + PPi <=> ATP + CoA + hexanoic acid  (cytosol)
   Genes: ACSM3 or ACSM2B or ACSM1 or ACSM5 or ACSM2A or ACSM4

4. MAR00171, EC 6.2.1.2
   AMP + heptanoyl-CoA + PPi => ATP + CoA + heptylic acid  (cytosol)
   Genes: ACSM3 or ACSM2B or ACSM1 or ACSM5 or ACSM2A or ACSM4 Closed in the default model.

5. MAR00174, EC 6.2.1.2
   AMP + octanoyl-CoA + PPi <=> ATP + CoA + octanoic acid  (cytosol)
   Genes: ACSM3 or ACSM2B or ACSM1 or ACSM5 or ACSM2A or ACSM4

6. MAR00177, EC 6.2.1.2
   AMP + nonanoyl-CoA + PPi => ATP + CoA + nonanoic acid  (cytosol)
   Genes: ACSM3 or ACSM2B or ACSM1 or ACSM5 or ACSM2A or ACSM4 Closed in the default model.

7. MAR00180, EC 6.2.1.2
   AMP + decanoyl-CoA + PPi <=> ATP + CoA + decanoic acid  (cytosol)
   Genes: ACSM3 or ACSM2B or ACSM1 or ACSM5 or ACSM2A or ACSM4

8. MAR00184, EC 6.2.1.2
   AMP + PPi + undecanoyl-CoA => ATP + CoA + undecylic acid  (cytosol)
   Genes: ACSM3 or ACSM2B or ACSM1 or ACSM5 or ACSM2A or ACSM4 Closed in the default model.

9. MAR00188, EC 6.2.1.3
   AMP + lauroyl-CoA + PPi => ATP + CoA + lauric acid  (cytosol)
   Genes: ACSL4 or ACSBG1 or ACSL3 or ACSBG2 or SLC27A2 or ACSL1 or ACSL6 or ACSL5 or MEIKIN Closed in the default model.

10. MAR00192, EC 6.2.1.3
   AMP + PPi + tridecanoyl-CoA <=> ATP + CoA + tridecylic acid  (cytosol)
   Genes: ACSL4 or ACSBG1 or ACSL3 or ACSBG2 or SLC27A2 or ACSL1 or ACSL6 or ACSL5 or MEIKIN

11. MAR00196, EC 6.2.1.3
   AMP + myristoyl-CoA + PPi <=> ATP + CoA + myristic acid  (cytosol)
   Genes: ACSL4 or ACSBG1 or ACSL3 or ACSBG2 or SLC27A2 or ACSL1 or ACSL6 or ACSL5 or MEIKIN

12. MAR00200, EC 6.2.1.3
   (9E)-tetradecenoic acid + ATP + CoA <=> (9E)-tetradecenoyl-CoA + AMP + PPi  (cytosol)
   Genes: ACSL4 or ACSBG1 or ACSL3 or ACSBG2 or SLC27A2 or ACSL1 or ACSL6 or ACSL5 or MEIKIN

13. MAR00204, EC 6.2.1.3
   (7Z)-tetradecenoic acid + ATP + CoA <=> (7Z)-tetradecenoyl-CoA + AMP + PPi  (cytosol)
   Genes: ACSL4 or ACSBG1 or ACSL3 or ACSBG2 or SLC27A2 or ACSL1 or ACSL6 or ACSL5 or MEIKIN

14. MAR00209, EC 6.2.1.3
   5-tetradecenoyl-CoA + AMP + PPi <=> ATP + CoA + physeteric acid  (cytosol)
   Genes: ACSL4 or ACSBG1 or ACSL3 or ACSBG2 or SLC27A2 or ACSL1 or ACSL6 or ACSL5 or MEIKIN

15. MAR00213, EC 6.2.1.3
   AMP + pentadecanoyl-CoA + PPi <=> ATP + CoA + pentadecylic acid  (cytosol)
   Genes: ACSL4 or ACSBG1 or ACSL3 or ACSBG2 or SLC27A2 or ACSL1 or ACSL6 or ACSL5 or MEIKIN

16. MAR00217, EC 6.2.1.3
   AMP + palmitoyl-CoA + PPi => ATP + CoA + palmitate  (cytosol)
   Genes: ACSL4 or ACSBG1 or ACSL3 or ACSBG2 or SLC27A2 or ACSL1 or ACSL6 or ACSL5 or MEIKIN
   Evidence: PMID 8584017, 10548543, 17379924, 17681178, 10548543 Closed in the default model.

17. MAR00226, EC 6.2.1.3
   AMP + palmitoleoyl-CoA + PPi => ATP + CoA + palmitolate  (cytosol)
   Genes: ACSL4 or ACSBG1 or ACSL3 or ACSBG2 or SLC27A2 or ACSL1 or ACSL6 or ACSL5 or MEIKIN
   Evidence: PMID 8584017, 9784915, 10479480 Closed in the default model.

18. MAR00233, EC 6.2.1.3
   7-hexadecenoyl-CoA + AMP + PPi <=> 7-palmitoleic acid + ATP + CoA  (cytosol)
   Genes: ACSL4 or ACSBG1 or ACSL3 or ACSBG2 or SLC27A2 or ACSL1 or ACSL6 or ACSL5 or MEIKIN

19. MAR00237, EC 6.2.1.3
   AMP + heptadecanoyl-CoA + PPi <=> ATP + CoA + margaric acid  (cytosol)
   Genes: ACSL4 or ACSBG1 or ACSL3 or ACSBG2 or SLC27A2 or ACSL1 or ACSL6 or ACSL5 or MEIKIN

20. MAR00241, EC 6.2.1.3
   (10Z)-heptadecenoic acid + ATP + CoA => (10Z)-heptadecenoyl-CoA + AMP + PPi  (cytosol)
   Genes: ACSL4 or ACSBG1 or ACSL3 or ACSBG2 or SLC27A2 or ACSL1 or ACSL6 or ACSL5 or MEIKIN Closed in the default model.

21. MAR00245, EC 6.2.1.3
   9-heptadecenoyl-CoA + AMP + PPi <=> 9-heptadecylenic acid + ATP + CoA  (cytosol)
   Genes: ACSL4 or ACSBG1 or ACSL3 or ACSBG2 or SLC27A2 or ACSL1 or ACSL6 or ACSL5 or MEIKIN

22. MAR00249, EC 6.2.1.3
   AMP + PPi + stearoyl-CoA <=> ATP + CoA + stearate  (cytosol)
   Genes: ACSL4 or ACSBG1 or ACOT2 or ACSL3 or ACSBG2 or SLC27A2 or ACSL1 or ACSL6 or ACOT4 or ACSL5 or MEIKIN
   Evidence: PMID 8584017

23. MAR00255, EC 6.2.1.3
   (13Z)-octadecenoic acid + ATP + CoA <=> (13Z)-octadecenoyl-CoA + AMP + PPi  (cytosol)
   Genes: ACSL4 or ACSBG1 or ACSL3 or ACSBG2 or SLC27A2 or ACSL1 or ACSL6 or ACSL5 or MEIKIN

24. MAR00271, EC 6.2.1.3
   (13Z)-octadecenoyl-CoA + AMP + PPi <=> (7Z)-octadecenoic acid + ATP + CoA  (cytosol)
   Genes: ACSL4 or ACSBG1 or ACSL3 or ACSBG2 or SLC27A2 or ACSL1 or ACSL6 or ACSL5 or MEIKIN

25. MAR00259, EC 6.2.1.3
   AMP + cis-vaccenoyl-CoA + PPi <=> ATP + cis-vaccenic acid + CoA  (cytosol)
   Genes: ACSL4 or ACSBG1 or ACSL3 or ACSBG2 or SLC27A2 or ACSL1 or ACSL6 or ACSL5 or MEIKIN

26. MAR00263, EC 6.2.1.3
   ATP + CoA + oleate => AMP + oleoyl-CoA + PPi  (cytosol)
   Genes: ACSL4 or ACSBG1 or ACSL3 or ACSBG2 or SLC27A2 or ACSL1 or ACSL6 or ACSL5 or MEIKIN
   Evidence: PMID 8584017 Closed in the default model.

27. MAR00267, EC 6.2.1.3
   (9E)-octadecenoyl-CoA + AMP + PPi => ATP + CoA + elaidate  (cytosol)
   Genes: ACSL4 or ACSBG1 or ACSL3 or ACSBG2 or SLC27A2 or ACSL1 or ACSL6 or ACSL5 or MEIKIN Closed in the default model.

28. MAR00275, EC 6.2.1.3
   (6Z,9Z)-octadecadienoic acid + ATP + CoA <=> (6Z,9Z)-octadecadienoyl-CoA + AMP + PPi  (cytosol)
   Genes: ACSL4 or ACSBG1 or ACSL3 or ACSBG2 or SLC27A2 or ACSL1 or ACSL6 or ACSL5 or MEIKIN

29. MAR00279, EC 6.2.1.3
   AMP + nonadecanoyl-CoA + PPi <=> ATP + CoA + nonadecylic acid  (cytosol)
   Genes: ACSL4 or ACSBG1 or ACSL3 or ACSBG2 or SLC27A2 or ACSL1 or ACSL6 or ACSL5 or MEIKIN

30. MAR00283, EC 6.2.1.3
   AMP + eicosanoyl-CoA + PPi <=> ATP + CoA + eicosanoate  (cytosol)
   Genes: ACSL4 or ACSBG1 or ACSL3 or ACSBG2 or SLC27A2 or ACSL1 or ACSL6 or ACSL5 or MEIKIN

31. MAR00289, EC 6.2.1.3
   (13Z)-eicosenoic acid + ATP + CoA <=> (13Z)-eicosenoyl-CoA + AMP + PPi  (cytosol)
   Genes: ACSL4 or ACSBG1 or ACSL3 or ACSBG2 or SLC27A2 or ACSL1 or ACSL6 or ACSL5 or MEIKIN

32. MAR00293, EC 6.2.1.3
   (11Z)-eicosenoyl-CoA + AMP + PPi <=> ATP + cis-gondoic acid + CoA  (cytosol)
   Genes: ACSL4 or ACSBG1 or ACSL3 or ACSBG2 or SLC27A2 or ACSL1 or ACSL6 or ACSL5 or MEIKIN

33. MAR00297, EC 6.2.1.3
   9-eicosenoic acid + ATP + CoA <=> 9-eicosenoyl-CoA + AMP + PPi  (cytosol)
   Genes: ACSL4 or ACSBG1 or ACSL3 or ACSBG2 or SLC27A2 or ACSL1 or ACSL6 or ACSL5 or MEIKIN

34. MAR00301, EC 6.2.1.3
   (8Z,11Z)-eicosadienoyl-CoA + AMP + PPi <=> 8,11-eicosadienoic acid + ATP + CoA  (cytosol)
   Genes: ACSL4 or ACSBG1 or ACSL3 or ACSBG2 or SLC27A2 or ACSL1 or ACSL6 or ACSL5 or MEIKIN

35. MAR00305, EC 6.2.1.3
   (5Z,8Z,11Z)-eicosatrienoyl-CoA + AMP + PPi <=> ATP + CoA + mead acid  (cytosol)
   Genes: ACSL4 or ACSBG1 or ACSL3 or ACSBG2 or SLC27A2 or ACSL1 or ACSL6 or ACSL5 or MEIKIN

36. MAR00309, EC 6.2.1.3
   AMP + heneicosanoyl-CoA + PPi <=> ATP + CoA + henicosanoic acid  (cytosol)
   Genes: ACSL4 or ACSBG1 or ACSL3 or ACSBG2 or SLC27A2 or ACSL1 or ACSL6 or ACSL5 or MEIKIN

37. MAR00313, EC 6.2.1.3
   AMP + docosanoyl-CoA + PPi <=> ATP + behenic acid + CoA  (cytosol)
   Genes: ACSL4 or ACSBG1 or ACSL3 or ACSBG2 or SLC27A2 or ACSL1 or ACSL6 or ACSL5 or MEIKIN

38. MAR00319, EC 6.2.1.3
   (13Z)-docosenoyl-CoA + AMP + PPi <=> ATP + cis-erucic acid + CoA  (cytosol)
   Genes: ACSL4 or ACSBG1 or ACSL3 or ACSBG2 or SLC27A2 or ACSL1 or ACSL6 or ACSL5 or MEIKIN

39. MAR00323, EC 6.2.1.3
   (11Z)-docosenoyl-CoA + AMP + PPi <=> ATP + cis-cetoleic acid + CoA  (cytosol)
   Genes: ACSL4 or ACSBG1 or ACSL3 or ACSBG2 or SLC27A2 or ACSL1 or ACSL6 or ACSL5 or MEIKIN

40. MAR00327, EC 6.2.1.3
   AMP + PPi + tricosanoyl-CoA <=> ATP + CoA + tricosanoic acid  (cytosol)
   Genes: ACSL4 or ACSBG1 or ACSL3 or ACSBG2 or SLC27A2 or ACSL1 or ACSL6 or ACSL5 or MEIKIN

41. MAR00331, EC 6.2.1.3
   AMP + PPi + tetracosanoyl-CoA <=> ATP + CoA + lignocerate  (cytosol)
   Genes: ACSL4 or ACSBG1 or ACSL3 or ACSBG2 or SLC27A2 or ACSL1 or ACSL6 or ACSL5 or MEIKIN

42. MAR00337, EC 6.2.1.3
   (15Z)-tetracosenoyl-CoA + AMP + PPi <=> ATP + CoA + nervonic acid  (cytosol)
   Genes: ACSL4 or ACSBG1 or ACSL3 or ACSBG2 or SLC27A2 or ACSL1 or ACSL6 or ACSL5 or MEIKIN

43. MAR00341, EC 6.2.1.3
   AMP + hexacosanoyl-CoA + PPi <=> ATP + cerotic acid + CoA  (cytosol)
   Genes: ACSL4 or ACSBG1 or ACSL3 or ACSBG2 or SLC27A2 or ACSL1 or ACSL6 or ACSL5 or MEIKIN

44. MAR00345, EC 6.2.1.3
   AMP + hexacosenoyl-CoA + PPi <=> ATP + CoA + ximenic acid  (cytosol)
   Genes: ACSL4 or ACSBG1 or ACSL3 or ACSBG2 or SLC27A2 or ACSL1 or ACSL6 or ACSL5 or MEIKIN

45. MAR00349, EC 6.2.1.3
   AMP + linolenoyl-CoA + PPi <=> ATP + CoA + linolenate  (cytosol)
   Genes: ACSL4 or ACSBG1 or ACSL3 or ACSBG2 or SLC27A2 or ACSL1 or ACSL6 or ACSL5 or MEIKIN

46. MAR00353, EC 6.2.1.3
   (6Z,9Z,12Z,15Z)-octadecatetraenoyl-CoA + AMP + PPi => ATP + CoA + stearidonic acid  (cytosol)
   Genes: ACSL4 or ACSBG1 or ACSL3 or ACSBG2 or SLC27A2 or ACSL1 or ACSL6 or ACSL5 or MEIKIN Closed in the default model.

47. MAR00357, EC 6.2.1.3
   (8Z,11Z,14Z,17Z)-eicosatetraenoyl-CoA + AMP + PPi <=> ATP + CoA + omega-3-arachidonic acid  (cytosol)
   Genes: ACSL4 or ACSBG1 or ACSL3 or ACSBG2 or SLC27A2 or ACSL1 or ACSL6 or ACSL5 or MEIKIN

48. MAR00361, EC 6.2.1.3
   (5Z,8Z,11Z,14Z,17Z)-eicosapentaenoyl-CoA + AMP + PPi => ATP + CoA + EPA  (cytosol)
   Genes: ACSL4 or ACSBG1 or ACSL3 or ACSBG2 or SLC27A2 or ACSL1 or ACSL6 or ACSL5 or MEIKIN
   Evidence: PMID 10479480, 9784915, 10479480, 9784915 Closed in the default model.

49. MAR00365, EC 6.2.1.3
   (7Z,10Z,13Z,16Z,19Z)-docosapentaenoyl-CoA + AMP + PPi <=> ATP + CoA + DPA  (cytosol)
   Genes: ACSL4 or ACSBG1 or ACSL3 or ACSBG2 or SLC27A2 or ACSL1 or ACSL6 or ACSL5 or MEIKIN

50. MAR00369, EC 6.2.1.3
   (9Z,12Z,15Z,18Z,21Z)-TPA + ATP + CoA <=> (9Z,12Z,15Z,18Z,21Z)-tetracosapentaenoyl-CoA + AMP + PPi  (cytosol)
   Genes: ACSL4 or ACSBG1 or ACSL3 or ACSBG2 or SLC27A2 or ACSL1 or ACSL6 or ACSL5 or MEIKIN

51. MAR00373, EC 6.2.1.3
   (6Z,9Z,12Z,15Z,18Z,21Z)-THA + ATP + CoA <=> (6Z,9Z,12Z,15Z,18Z,21Z)-tetracosahexaenoyl-CoA + AMP + PPi  (cytosol)
   Genes: ACSL4 or ACSBG1 or ACSL3 or ACSBG2 or SLC27A2 or ACSL1 or ACSL6 or ACSL5 or MEIKIN
   Evidence: PMID 9784915, 9784915

52. MAR00377, EC 6.2.1.3
   (4Z,7Z,10Z,13Z,16Z,19Z)-docosahexaenoyl-CoA + AMP + PPi <=> ATP + CoA + DHA  (cytosol)
   Genes: ACSL4 or ACSBG1 or ACSL3 or ACSBG2 or SLC27A2 or ACSL1 or ACSL6 or ACSL5 or MEIKIN

53. MAR00381, EC 6.2.1.3
   (11Z,14Z,17Z)-eicosatrienoic acid + ATP + CoA <=> (11Z,14Z,17Z)-eicosatrienoyl-CoA + AMP + PPi  (cytosol)
   Genes: ACSL4 or ACSBG1 or ACSL3 or ACSBG2 or SLC27A2 or ACSL1 or ACSL6 or ACSL5 or MEIKIN

54. MAR00385, EC 6.2.1.3
   13,16,19-docosatrienoic acid + ATP + CoA <=> 13,16,19-docosatrienoyl-CoA + AMP + PPi  (cytosol)
   Genes: ACSL4 or ACSBG1 or ACSL3 or ACSBG2 or SLC27A2 or ACSL1 or ACSL6 or ACSL5 or MEIKIN

55. MAR00389, EC 6.2.1.3
   10,13,16,19-docosatetraenoic acid + ATP + CoA <=> 10,13,16,19-docosatetraenoyl-CoA + AMP + PPi  (cytosol)
   Genes: ACSL4 or ACSBG1 or ACSL3 or ACSBG2 or SLC27A2 or ACSL1 or ACSL6 or ACSL5 or MEIKIN

56. MAR00393, EC 6.2.1.3
   12,15,18,21-tetracosatetraenoic acid + ATP + CoA <=> 12,15,18,21-tetracosatetraenoyl-CoA + AMP + PPi  (cytosol)
   Genes: ACSL4 or ACSBG1 or ACSL3 or ACSBG2 or SLC27A2 or ACSL1 or ACSL6 or ACSL5 or MEIKIN

57. MAR00397, EC 6.2.1.3
   AMP + linoleoyl-CoA + PPi => ATP + CoA + linoleate  (cytosol)
   Genes: ACSL4 or ACSBG1 or ACSL3 or ACSBG2 or SLC27A2 or ACSL1 or ACSL6 or ACSL5 or MEIKIN
   Evidence: PMID 8584017 Closed in the default model.

58. MAR00401, EC 6.2.1.3
   AMP + gamma-linolenoyl-CoA + PPi <=> ATP + CoA + gamma-linolenate  (cytosol)
   Genes: ACSL4 or ACSBG1 or ACSL3 or ACSBG2 or SLC27A2 or ACSL1 or ACSL6 or ACSL5 or MEIKIN
   Evidence: PMID 8584017

59. MAR00405, EC 6.2.1.3
   AMP + dihomo-gamma-linolenoyl-CoA + PPi => ATP + CoA + dihomo-gamma-linolenate  (cytosol)
   Genes: ACSL4 or ACSBG1 or ACSL3 or ACSBG2 or SLC27A2 or ACSL1 or ACSL6 or ACSL5 or MEIKIN Closed in the default model.

60. MAR00409, EC 6.2.1.3
   AMP + arachidonyl-CoA + PPi => arachidonate + ATP + CoA  (cytosol)
   Genes: ACSL4 or ACSBG1 or ACSL3 or ACSBG2 or SLC27A2 or ACSL1 or ACSL6 or ACSL5 or MEIKIN
   Evidence: PMID 8584017, 12525535, 11889465 Closed in the default model.

61. MAR00413, EC 6.2.1.3
   (7Z,10Z,13Z,16Z)-docosatetraenoyl-CoA + AMP + PPi <=> adrenic acid + ATP + CoA  (cytosol)
   Genes: ACSL4 or ACSBG1 or ACSL3 or ACSBG2 or SLC27A2 or ACSL1 or ACSL6 or ACSL5 or MEIKIN

62. MAR00417, EC 6.2.1.3
   (9Z,12Z,15Z,18Z)-TTA + ATP + CoA <=> (9Z,12Z,15Z,18Z)-tetracosatetraenoyl-CoA + AMP + PPi  (cytosol)
   Genes: ACSL4 or ACSBG1 or ACSL3 or ACSBG2 or SLC27A2 or ACSL1 or ACSL6 or ACSL5 or MEIKIN

63. MAR00421, EC 6.2.1.3
   (6Z,9Z,12Z,15Z,18Z)-TPA + ATP + CoA <=> (6Z,9Z,12Z,15Z,18Z)-tetracosapentaenoyl-CoA + AMP + PPi  (cytosol)
   Genes: ACSL4 or ACSBG1 or ACSL3 or ACSBG2 or SLC27A2 or ACSL1 or ACSL6 or ACSL5 or MEIKIN
   Evidence: PMID 10479480, 9784915, 10479480, 9784915

64. MAR00425, EC 6.2.1.3
   (4Z,7Z,10Z,13Z,16Z)-DPA + ATP + CoA <=> (4Z,7Z,10Z,13Z,16Z)-docosapentaenoyl-CoA + AMP + PPi  (cytosol)
   Genes: ACSL4 or ACSBG1 or ACSL3 or ACSBG2 or SLC27A2 or ACSL1 or ACSL6 or ACSL5 or MEIKIN

65. MAR00429, EC 6.2.1.3
   (11Z,14Z)-eicosadienoic acid + ATP + CoA <=> (11Z,14Z)-eicosadienoyl-CoA + AMP + PPi  (cytosol)
   Genes: ACSL4 or ACSBG1 or ACSL3 or ACSBG2 or SLC27A2 or ACSL1 or ACSL6 or ACSL5 or MEIKIN

66. MAR00433, EC 6.2.1.3
   (13Z,16Z)-docosadienoic acid + ATP + CoA <=> (13Z,16Z)-docosadienoyl-CoA + AMP + PPi  (cytosol)
   Genes: ACSL4 or ACSBG1 or ACSL3 or ACSBG2 or SLC27A2 or ACSL1 or ACSL6 or ACSL5 or MEIKIN

67. MAR00437, EC 6.2.1.3
   10,13,16-docosatrienoyl-CoA + AMP + PPi <=> 10,13,16-docosatriynoic acid + ATP + CoA  (cytosol)
   Genes: ACSL4 or ACSBG1 or ACSL3 or ACSBG2 or SLC27A2 or ACSL1 or ACSL6 or ACSL5 or MEIKIN

Genes: ACSM3, ACSM2B, ACSM1, ACSM5, ACSM2A, ACSM4, ACSL4, ACSBG1, ACSL3, ACSBG2, SLC27A2, ACSL1, ACSL6, ACSL5, MEIKIN, ACOT2, ACOT4

Subsystem: Fatty acid activation (cytosolic)